Cholesterol metabolism in Homo sapiens
Subsystem of blankName (saracardoso/Metabolic_Models), a genome-scale metabolic model of Homo sapiens. It holds 57 reactions and 31 genes.

- acetoacetyl-CoA + acetyl-CoA + H2O -> CoA + H+ + HMG-CoA in the cytosol. MAR01437 (EC 2.3.3.10), encoded by HMGCS1. PMID 7913309, 11087424, 11108725, 1358203, 7893153. KEGG R01978; MetaNetX MNXR100660, MNXR107257. Closed in the default model.
- (R)-5-diphosphomevalonate + ATP -> ADP + CO2 + isopentenyl-pPP + Pi in the cytosol. MAR01451 (EC 4.1.1.33), encoded by MVD. PMID 8626466, 11108725, 12121718, 12520181, 12736493, 12913254, 14972328, 15467276, 17180682, 8626466, 9375384. KEGG R01121; MetaNetX MNXR124221, MNXR97776.
- dimethylallyl-PP + isopentenyl-pPP -> geranyl-PP + PPi in the cytosol. MAR01457 (EC 2.5.1.1, 2.5.1.10, 2.5.1.29), encoded by GGPS1 or FDPS. PMID 10026212, 9741684, 16684881, 11108725, 12121718, 17180682, 7295734, 8119922, 8188698. KEGG R01658; MetaNetX MNXR97512.
- geranyl-PP + isopentenyl-pPP -> farnesyl-PP + PPi in the cytosol. MAR01460 (EC 2.5.1.1, 2.5.1.10, 2.5.1.29), encoded by GGPS1 or FDPS. PMID 10026212, 9741684, 16684881, 11108725, 12121718, 17180682, 7295734, 8119922, 8188698. KEGG R02003; MetaNetX MNXR99634.
- H+ + NADH + O2 + provitamin D3 -> 27alpha-hydroxy-7-dehydrocholesterol + H2O + NAD+ in the cytosol. MAR01531 (EC 1.14.13.15), encoded by CYP27A1. PMID 11254748, 12581873. MetaNetX MNXR103635.
- H+ + NADPH + zymosterol -> cholestenol + NADP+ in the cytosol. MAR01570 (EC 1.3.1.72), encoded by DHCR24. PMID 12162789, 9291139, 9638657. KEGG R07498; MetaNetX MNXR105284.
- HMG-CoA -> acetoacetate + acetyl-CoA in the mitochondria. MAR01577 (EC 4.1.3.4), encoded by HMGCL or HMGCLL1. PMID 8440722, 164460, 8440722. KEGG R01360; MetaNetX MNXR100662, MNXR106950. Closed in the default model.
- acetoacetate + ATP + CoA -> acetoacetyl-CoA + AMP + PPi in the mitochondria. MAR01576 (EC 6.2.1.16), encoded by AACS. PMID 4073493. Rhea 16118, 16117; KEGG R01357; MetaNetX MNXR95136. Closed in the default model.
- acetoacetyl-CoA + CoA <-> 2 acetyl-CoA in the peroxisome. MAR03105 (EC 2.3.1.9), encoded by ACAT2. PMID 10064897, 10806397, 1121274, 11330060, 15733928, 1679347, 16927236, 17236799, 1735445, 1979337, 3194209, 6131897, 6378901, 7911016, 8241273. Rhea 21039, 21036; KEGG R00238; MetaNetX MNXR95194.
- 2 H+ + HMG-CoA + 2 NADPH -> (R)-mevalonate + CoA + 2 NADP+ in the peroxisome. MAR04630 (EC 1.1.1.34), encoded by HMGCR. PMID 10698924, 11108725, 12454262, 3745272, 3883347. KEGG R02082; MetaNetX MNXR107304. Closed in the default model.
- (R)-mevalonate + ATP -> ADP + H+ + (R)-5-phosphomevalonate in the peroxisome. Mevalonate Kinase (ATP) (EC 2.7.1.36), encoded by MVK. PMID 11111079. Rhea 17066, 17065; MetaNetX MNXR101495.
- ATP + (R)-5-phosphomevalonate -> ADP + (R)-5-diphosphomevalonate in the peroxisome. Phosphomevalonate Kinase (EC 2.7.4.2), encoded by PMVK. PMID 11111079. Rhea 16342, 16341; MetaNetX MNXR103043.
- ATP + (R)-5-diphosphomevalonate -> ADP + CO2 + isopentenyl-pPP + Pi in the peroxisome. Diphosphomevalonate Decarboxylase (EC 4.1.1.33), encoded by MVD. PMID 8188698. MetaNetX MNXR97776.
- isopentenyl-pPP + dimethylallyl-PP -> PPi + geranyl-PP in the peroxisome. Dimethylallyltranstransferase (EC 2.5.1.1), encoded by FDPS. PMID 8188698. MetaNetX MNXR97512.
- isopentenyl-pPP + geranyl-PP -> PPi + farnesyl-PP in the peroxisome. Geranyltranstransferase (EC 2.5.1.10), encoded by FDPS. PMID 8188698. MetaNetX MNXR99634.
- isopentenyl-pPP <-> dimethylallyl-PP in the peroxisome. Isopentenyl-Diphosphate D-Isomerase (EC 5.3.3.2), encoded by IDI1 or IDI2. PMID 11111079. MetaNetX MNXR100796.
- HMG-CoA -> acetyl-CoA + acetoacetate in the peroxisome. Hydroxymethylglutaryl Coenzyme A Lyase (EC 4.1.3.4), encoded by HMGCL. PMID 11111079. MetaNetX MNXR100662.
- 2 H+ + lanosterol + 3 NADPH + 3 O2 -> 4,4-dimethyl-5alpha-cholesta-8,14,24-trien-3beta-ol + formate + 4 H2O + 3 NADP+ in the cytosol. Cytochrome P450 Lanosterol 14-Alpha-Demethylase (NADP) (EC 1.14.14.1), encoded by CYP4F8. PMID 10405341. MetaNetX MNXR101115. Closed in the default model.
- cholesterol + H+ + NADPH + O2 <-> H2O + NADP+ + 20-hydroxycholesterol in the mitochondria. Cholesterol Monooxygenase, no gene assigned. PMID 1525048. MetaNetX MNXR102300.
- H+ + NADPH + 2 farnesyl-PP -> NADP+ + 2 PPi + squalene in the endoplasmic reticulum. Squalene Synthase (EC 2.5.1.21), encoded by FDFT1. PMID 1318747. MetaNetX MNXR104529.
- H+ + NADPH + O2 + squalene -> H2O + NADP+ + squalene 2,3-oxide in the endoplasmic reticulum. Squalene Epoxidase, Endoplasmic Reticular (NADP) (EC 1.14.99.7), encoded by SQLE. PMID 1964954. MetaNetX MNXR104447.
- squalene 2,3-oxide -> lanosterol in the endoplasmic reticulum. Lanosterol Synthase (EC 5.4.99.7), encoded by LSS. PMID 17925399, 17925400, 18830876, 18830877. MetaNetX MNXR101117.
- 2 H+ + 3 NADPH + 3 O2 + lanosterol -> formate + 4 H2O + 3 NADP+ + 4,4-dimethyl-5alpha-cholesta-8,14,24-trien-3beta-ol in the endoplasmic reticulum. Lanosterol, NADPH:Oxygen Oxidoreductase (14-Methyl Cleaving) (EC 1.14.13.70), encoded by CYP51A1. PMID 11969204, 7946524. MetaNetX MNXR101115.
- H+ + NADPH + 4,4-dimethyl-5alpha-cholesta-8,14,24-trien-3beta-ol -> NADP+ + 14-demethyllanosterol in the endoplasmic reticulum. C-14 Sterol Reductase (EC 1.3.1.70), encoded by TM7SF2. PMID 16784888. MetaNetX MNXR96383.
- 3 H+ + 3 NADPH + 3 O2 + 14-demethyllanosterol -> 4 H2O + 3 NADP+ + 4alpha-carboxy-4beta-methyl-5alpha-cholesta-8,24-dien-3beta-ol in the endoplasmic reticulum. C-4 Sterol Methyl Oxidase (4, 4-Dimethylzymosterol) (EC 4.2.1.17), encoded by MSMO1. MetaNetX MNXR94990.
- NADP+ + 4alpha-carboxy-4beta-methyl-5alpha-cholesta-8,24-dien-3beta-ol -> CO2 + H+ + NADPH + 3-keto-4-methylzymosterol in the endoplasmic reticulum. C-3 Sterol Dehydrogenase (4-Methylzymosterol), encoded by NSDHL. PMID 10710235, 14506130. MetaNetX MNXR95038.
- NADP+ + O2 + 3-keto-4-methylzymosterol -> CO2 + H+ + NADPH + Zymosterol Intermediate 2 in the endoplasmic reticulum. C-4 Methyl Sterol Oxidase, encoded by NSDHL. MetaNetX MNXR96419.
- H+ + NADPH + Zymosterol Intermediate 2 -> NADP+ + zymosterol in the endoplasmic reticulum. C-3 Sterol Keto Reductase (Zymosterol) (EC 4.2.1.17), encoded by HSD17B4. PMID 12829805. MetaNetX MNXR96413.
- zymosterol -> 5alpha-cholesta-7,24-dien-3beta-ol in the endoplasmic reticulum. 3-Beta-Hydroxysteroid-Delta (8), Delta (7)-Isomerase (EC 5.3.3.5), encoded by EBP. PMID 10391219. MetaNetX MNXR96689.
- H+ + NADPH + O2 + 5alpha-cholesta-7,24-dien-3beta-ol -> 2 H2O + NADP+ + 7-dehydrodesmosterol in the endoplasmic reticulum. Lathosterol Oxidase (EC 1.3.3.2), encoded by SC5D. PMID 10344195. MetaNetX MNXR101244.
- H+ + NADPH + 7-dehydrodesmosterol -> NADP+ + desmosterol in the endoplasmic reticulum. 7-Dehydrocholesterol Reductase (EC 1.3.1.21), encoded by DHCR7. PMID 9465114. MetaNetX MNXR97383.
- FADH2 + desmosterol -> cholesterol + FAD in the endoplasmic reticulum. 24-Dehydrocholesterol Reductase [Precursor] (EC 2.3.1.42), encoded by DHCR24. PMID 17984220, 19520779, 19520780. MetaNetX MNXR97382. Closed in the default model.
- H+ + NADPH + desmosterol -> cholesterol + NADP+ in the endoplasmic reticulum. Desmosterol Reductase, encoded by DHCR24. PMID 17015489, 18216769, 6833883, 11229876.
- H+ + NADPH + zymosterol -> NADP+ + cholestenol in the endoplasmic reticulum. Delta24-Sterol Reductase (EC 1.3.1.72), encoded by DHCR24. PMID 12162789, 9291139, 9638657. MetaNetX MNXR105284. Closed in the default model.
- cholestenol -> lathosterol in the endoplasmic reticulum. 3-Beta-Hydroxysteroid-Delta (8), Delta (7)-Isomerase (EC 5.3.3.5), encoded by EBP. PMID 10391219. MetaNetX MNXR96687.
- H+ + NADPH + O2 + lathosterol -> 2 H2O + NADP+ + provitamin D3 in the endoplasmic reticulum. Lathosterol Oxidase (EC 1.3.3.2), encoded by SC5D or CYP7A1. PMID 10344195. MetaNetX MNXR101245.
- H+ + NADPH + provitamin D3 -> cholesterol + NADP+ in the endoplasmic reticulum. 7-Dehydrocholesterol Reductase (EC 1.3.1.21), encoded by DHCR7. PMID 15670717. MetaNetX MNXR97384.
- NADP+ + lathosterol -> H+ + NADPH + 5alpha-cholesta-7,24-dien-3beta-ol in the endoplasmic reticulum. Lanosterol D24-Reductase (EC 1.3.1.72), encoded by DHCR24. PMID 7946524. MetaNetX MNXR96690. Closed in the default model.
- lathosterol <-> cholestenol in the endoplasmic reticulum. 5Alpha-Cholest-7-En-3Beta-Ol Delta7-Delta8-Isomerase (EC 5.3.3.5), encoded by EBP. PMID 12133002, 4475632, 5810070.
- NAD+ + O2 + 3-keto-4-methylzymosterol -> CO2 + H+ + NADH + Zymosterol Intermediate 2 in the endoplasmic reticulum. C-4 Methyl Sterol Oxidase, encoded by MSMO1 or NSDHL. MetaNetX MNXR96420. Closed in the default model.
- 3 H+ + NADP+ + 3-keto-4-methylzymosterol -> NADPH + 4alpha-methylzymosterol in the endoplasmic reticulum. Hydroxysteroid (17-Beta) Dehydrogenase 7 (EC 1.1.1.270), encoded by HSD17B7. PMID 10544267, 12732193, 12829805. Closed in the default model.
- 2 H2O + 4alpha-methylzymosterol -> CO2 + 6 H+ + zymosterol in the endoplasmic reticulum. Biosynthesis of Steroids Enzyme Catalyzed, no gene assigned. PMID 11108725. Closed in the default model.
- NAD+ + 4alpha-carboxy-4beta-methyl-5alpha-cholesta-8,24-dien-3beta-ol -> CO2 + H+ + NADH + 3-keto-4-methylzymosterol in the endoplasmic reticulum. C-3 Sterol Dehydrogenase (4-Methylzymosterol), encoded by NSDHL. PMID 12829805. MetaNetX MNXR96410. Closed in the default model.
- NADP+ + 14-demethyllanosterol <-> H+ + NADPH + 4,4-dimethyl-5alpha-cholesta-8,14,24-trien-3beta-ol in the endoplasmic reticulum. 4, 4-Dimethyl-5A-Cholesta-8, 24-Dien-3B-Ol:NADP+ D14-Oxidoreductase (EC 1.3.1.70), encoded by TM7SF2. PMID 11969204, 7946524.
- H+ + NADPH + 2 O2 + 14-demethyllanosterol -> 2 H2O + NADP+ + 4alpha-carboxy-4beta-methyl-5alpha-cholesta-8,24-dien-3beta-ol in the endoplasmic reticulum. Methylsterol Monooxygenase (EC 1.14.13.72), no gene assigned. PMID 14653780, 6299366, 7430141. Closed in the default model.
- H+ + NADPH + presqualene-PP <-> NADP+ + PPi + squalene in the endoplasmic reticulum. Presqualene Diphosphate:Farnesyl-Diphosphate Farnesyltransferase (EC 2.5.1.21), encoded by FDFT1. PMID 10449533, 1527001, 7864626, 8509416.
- 2 farnesyl-PP <-> PPi + presqualene-PP in the endoplasmic reticulum. Farnesyl-Diphosphate:Farnesyl-Diphosphate Farnesyltransferase (EC 2.5.1.21), encoded by FDFT1. PMID 11108725, 1527001, 17180682, 7864626, 8509416.
- 3 24,25-dihydrolanosterol + CO2 <-> 2 H2O + 3 4,4-Dimethylcholesta-8(9),14-Dien-3Beta-Ol + 4 One Carbon Unit in the cytosol. RE3180C, no gene assigned. PMID 11111101.
- H+ + NADPH + 4,4-Dimethylcholesta-8(9),14-Dien-3Beta-Ol <-> 4,4-dimethyl-5alpha-cholesta-8-en-3-beta-ol + NADP+ in the cytosol. Delta14-Sterol Reductase (EC 1.3.1.70), encoded by TM7SF2. PMID 11111101.
- CO2 + 3 lanosterol -> 3 4,4-dimethyl-5alpha-cholesta-8,14,24-trien-3beta-ol + 2 H2O + 4 One Carbon Unit in the cytosol. RE3181C, no gene assigned. PMID 11111101.
- H2O + 1-Gamma-Linolenoyl-Cholesterol, Cholesterol-Ester (18:3, Delta 6, 9, 12) -> cholesterol + gamma-linolenate + H+ in the lysosome. Hydrolysis of 1-Gamma-Linolenoyl-Cholesterol, Cholesterol-Ester (18:3, Delta 6, 9, 12) (EC 3.1.1.13), encoded by LIPA or CEL. PMID 377822. Closed in the default model.
- H2O + 1-Linoleoyl-Cholesterol, Cholesterol-Ester (18:2, Delta 9, 12) -> cholesterol + H+ + linoleate in the lysosome. Hydrolysis of 1-Linoleoyl-Cholesterol, Cholesterol-Ester (18:2, Delta 9, 12) (EC 3.1.1.13), encoded by LIPA or CEL. PMID 377822. Closed in the default model.
- H2O + 1-Vaccenoyl-Cholesterol, Cholesterol-Ester (18:1, Delta 11) -> cholesterol + cis-vaccenic acid + H+ in the lysosome. Hydrolysis of 1-Vaccenoyl-Cholesterol, Cholesterol-Ester (18:1, Delta 11) (EC 3.1.1.13), encoded by LIPA or CEL. PMID 377822. Closed in the default model.
- H2O + 1-Timnodnoyl-Cholesterol, Cholesterol-Ester (20:5, Delta 5,8,11,14,17) -> cholesterol + EPA + H+ in the lysosome. Hydrolysis of 1-Timnodnoyl-Cholesterol, Cholesterol-Ester (20:5, Delta 5, 8, 11, 14, 17) (EC 3.1.1.13), encoded by LIPA or CEL. PMID 377822. Closed in the default model.
- H2O + Cholesteryl Arachidonate, Cholesterol-Ester (20:4, Delta 5,8,11,14) -> arachidonate + cholesterol + H+ in the lysosome. Hydrolysis of Cholesteryl Arachidonate, Cholesterol-Ester (20:4, Delta 5, 8, 11, 14) (EC 3.1.1.13), encoded by LIPA or CEL. PMID 377822. Closed in the default model.
- H2O + Cholesteryl Docosahexanoate, Cholesterol-Ester (22:6, Delta 4,7,10,13,16,19) -> cholesterol + DHA + H+ in the lysosome. Hydrolysis of Cholesteryl Docosahexanoate, Cholesterol-Ester (22:6, Delta 4, 7, 10, 13, 16, 19) (EC 3.1.1.13), encoded by LIPA or CEL. PMID 377822. Closed in the default model.
- (R)-mevalonate + H+ -> H2O + Mevalonate-Lactone in the cytosol. Formation of Mevalonate-Lactone, no gene assigned. PMID 11522061. Closed in the default model.

Genes: HMGCS1, MVD, GGPS1, FDPS, CYP27A1, DHCR24, AACS, HMGCL, HMGCLL1, ACAT2, HMGCR, TM7SF2, NSDHL, HSD17B4, MSMO1, DHCR7, EBP, IDI1, IDI2, CYP4F8, LSS, SC5D, CYP7A1, MVK, PMVK, SQLE, FDFT1, CYP51A1, HSD17B7, LIPA, CEL